One subsystem of AAA024D14 (celawson87/reverseEcology), a genome-scale metabolic model of an organism or community that the file does not name: 4 reactions and 3 genes.
The model file names no subsystems; reactions are grouped by the subsystem or pathway that their identifiers have in BiGG, VMH, KEGG or MetaCyc, so a group may be only a fragment of its pathway.

1. Undecaprenyl-diphospho-N-acetylmuramoyl-(N-acetylglucosamine)-, EC 6.3.5.-
   ATP + NH3 + Undecaprenyl-diphospho-N-acetylmuramoyl-(N-acetylglucosamine)-L-alanyl-gamma-D-glutamyl-L-lysyl-D-alanyl-D-alanine => ADP + Phosphate + H+ + Undecaprenyl-diphospho-N-acetylmuramoyl-(N-acetylglucosamine)-L-alanyl-D-isoglutaminyl-L-lysyl-D-alanyl-D-alanine  (cytosol)
   Genes: AAA024D14_CDS_647

2. Undecaprenyl-diphosphate phosphohydrolase, EC 3.6.1.27
   H2O + Bactoprenyl diphosphate => Phosphate + H+ + Undecaprenylphosphate  (cytosol)
   Genes: AAA024D14_CDS_401

3. UDPMurAc(oyl-L-Ala-D-gamma-Glu-L-Lys-D-Ala-D-Ala):undecaprenyl-, EC 2.7.8.13
   Undecaprenylphosphate + UDP-N-acetylmuramoyl-L-alanyl-D-glutamyl-6-carboxy-L-lysyl-D-alanyl- D-alanine <=> UMP + Undecaprenyl-diphospho-N-acetylmuramoyl-L-alanyl-D-glutamyl-meso-2-6-diaminopimeloyl-D-alanyl-D-alanine  (cytosol)
   Genes: AAA024D14_CDS_174

4. UDPMurAc(oyl-L-Ala-D-gamma-Glu-L-Lys-D-Ala-D-Ala):undecaprenyl-, EC 2.7.8.13
   Undecaprenylphosphate + UDPMurAc(oyl-L-Ala-D-gamma-Glu-L-Lys-D-Ala-D-Ala) <=> UMP + MurAc(oyl-L-Ala-D-gamma-Glu-L-Lys-D-Ala-D-Ala)-diphospho- undecaprenol  (cytosol)
   Genes: AAA024D14_CDS_174

Genes: AAA024D14_CDS_647, AAA024D14_CDS_401, AAA024D14_CDS_174

Subsystem: Peptidoglycan biosynthesis